Mevalonate Branch of Isoprenoid Biosynthesis in Carboxydothermus hydrogenoformans
Subsystem of Carboxydothermus hydrogenoformans Z-2901 SEED model (ModelSEED/ProjectNotebooks), a genome-scale metabolic model of Carboxydothermus hydrogenoformans. It holds 11 reactions and 10 genes.

1. (S)-3-Hydroxy-3-methylglutaryl-CoA acetoacetyl-CoA-lyase (rxn01454), EC 2.3.3.10
   H2O + Acetyl-CoA + Acetoacetyl-CoA -> CoA + H+ + HMG-CoA  (cytosol)
   Genes: peg.2122

2. 1-Deoxy-D-xylulose-5-phosphate pyruvate-lyase (carboxylating) (rxn03909), EC 2.2.1.7
   Pyruvate + H+ + Glyceraldehyde3-phosphate -> CO2 + 1-deoxy-D-xylulose5-phosphate  (cytosol)
   Genes: peg.1636

3. 1-Deoxy-D-xylulose-5-phosphate isomeroreductase (rxn03958), EC 1.1.1.267
   NADP + 2-C-methyl-D-erythritol4-phosphate <-> NADPH + H+ + 1-deoxy-D-xylulose5-phosphate  (cytosol)
   Genes: peg.2222

4. isopentenyl-diphosphate:NAD(P)+ oxidoreductase (rxn04113), EC 1.17.1.2
   NADPH + H+ + 1-Hydroxy-2-methyl-2-butenyl 4-diphosphate -> H2O + NADP + Isopentenyldiphosphate  (cytosol)
   Genes: peg.2544

5. Isopentenyl-diphosphate delta3-delta2-isomerase (rxn00830), EC 5.3.3.2
   Isopentenyldiphosphate <-> DMAPP  (cytosol)
   Genes: peg.1422

6. di-trans,poly-cis-Decaprenyl-diphosphate:isopentenyl-diphosphate (rxn04308), EC 2.5.1.31
   7 Isopentenyldiphosphate + trans,trans,cis-Geranylgeranyl diphosphate -> 7 PPi + Bactoprenyl diphosphate  (cytosol)
   Genes: (peg.168) or (peg.2225)

7. Farnesyl diphosphate:Isopentenyl diphosphate farnesyl transferase (rxn03843), EC 2.5.1.-
   Isopentenyldiphosphate + Farnesyldiphosphate -> PPi + trans,trans,cis-Geranylgeranyl diphosphate  (cytosol)
   Genes: (peg.168) or (peg.2225)

8. dimethyallyl diphosphate:NADP+ oxidoreductase (rxn04996), EC 1.17.1.2
   NADPH + H+ + 1-Hydroxy-2-methyl-2-butenyl 4-diphosphate -> H2O + NADP + DMAPP  (cytosol)
   Genes: peg.2544

9. CTP: 2-C-Methyl-D-erythritol 4-phosphate cytidylyltransferase (rxn03907), EC 2.7.7.60
   CTP + 2-C-methyl-D-erythritol4-phosphate <-> PPi + 4--cytidine5-diphospho-2-C-methyl-D-erythritol  (cytosol)
   Genes: peg.2508

10. ATP: 4-(Cytidine 5'-diphospho)-2-C-methyl-D-erythritol (rxn03908), EC 2.7.1.148
   ATP + 4--cytidine5-diphospho-2-C-methyl-D-erythritol <-> ADP + 2-phospho-4--cytidine5-diphospho-2-C-methyl-D-erythritol  (cytosol)
   Genes: peg.1007

11. 2-Phospho-4-(cytidine 5'-diphospho)-2-C-methyl-D-erythritol (rxn03910), EC 4.6.1.12
   2-phospho-4--cytidine5-diphospho-2-C-methyl-D-erythritol <-> CMP + 2-C-methyl-D-erythritol2-4-cyclodiphosphate  (cytosol)
   Genes: peg.2507